Atrazine degradation in Geobacillus sp. GHH01
Subsystem of Path2Models BMID000000142186, a genome-scale metabolic model of Geobacillus sp. GHH01. It holds 3 reactions and 4 genes.
The model assigns no subsystems; reactions are grouped by the KEGG pathway of their KEGG reaction, so a group may be only a fragment of its pathway. Arrows are two-way because the pipeline did not curate directions.

1. Urea amidohydrolase (MNXR5297_i), EC 3.5.1.5
   2 H(+) + urea + H2O <=> CO(2) + 2 NH4(+)  (intracellular)
   Genes: GHH_c19940 or GHH_c19950 or GHH_c19960

2. 4-(ethylamino)-2-hydroxy-6-(isopropylamino)-1,3,5-triazine ethylaminohydrolase (MNXR60338_i), EC 3.5.99.3
   H2O + 4-amino-6-chloro-1,3,5-triazin-2-ol <=> 2 H(+) + ammelide + Cl(-)  (intracellular)
   Genes: GHH_c21590

3. 4-(Ethylamino)-2-hydroxy-6-(isopropylamino)-1,3,5-triazine ethylaminohydrolase (MNXR6544_i), EC 3.5.99.3
   H(+) + 4-ethylamino-6-isopropylamino-1,3,5-triazin-2-ol + H2O <=> N-isopropylammelide + ethylamine  (intracellular)
   Genes: GHH_c21590